blankName (saracardoso/Metabolic_Models): Glycosphingolipid biosynthesis-globo series
Organism: Homo sapiens
10 reactions and 13 genes.

1. MAR00806, EC 2.4.1.79
   globotriaosylceramide + UDP-N-acetyl-D-galactosamine => globoside + H+ + UDP  (lysosome)
   Genes: B3GALNT1 Closed in the default model.

2. MAR00801, EC 2.4.1.228
   LacCer pool + UDP-galactose => globotriaosylceramide + H+ + UDP  (cytosol)
   Genes: A4GALT Closed in the default model.

3. MAR00803, EC 3.2.1.22
   globotriaosylceramide + H2O => galactose + LacCer pool  (cytosol)
   Genes: GLA Closed in the default model.

4. MAR00805, EC 2.4.1.79
   globotriaosylceramide + UDP-N-acetyl-D-galactosamine => globoside + H+ + UDP  (cytosol)
   Genes: B3GALNT1 Closed in the default model.

5. MAR00807, EC 3.2.1.52
   globoside + H2O => globotriaosylceramide + N-acetylgalactosamine  (cytosol)
   Genes: HEXB or HEXD or HEXA

6. MAR00809, EC 2.4.1.-
   globoside + UDP-galactose => galactosylgloboside + H+ + UDP  (cytosol)
   Genes: B3GALT5

7. MAR00812, EC 2.4.99.4
   CMP-N-acetylneuraminate + galactosylgloboside => CMP + monosialylgalactosylgloboside  (cytosol)
   Genes: ST3GAL1 or ST3GAL4 or ST3GAL2

8. MAR00814, EC 2.4.99.8
   monosialylgalactosylgloboside + UDP-N-acetyl-D-galactosamine => H+ + UDP + V3(NeuAc)2-Gb5Cer  (cytosol)
   Genes: ST8SIA1

9. MAR00810, EC 2.4.1.88
   globoside + UDP-N-acetyl-D-galactosamine => H+ + IV3GalNAca-Gb4Cer + UDP  (cytosol)
   Genes: GBGT1 Closed in the default model.

10. MAR00811, EC 3.2.1.49
   H2O + IV3GalNAca-Gb4Cer => globoside + N-acetylgalactosamine  (cytosol)
   Genes: NAGA Closed in the default model.

Genes: A4GALT, GLA, B3GALNT1, HEXB, HEXD, HEXA, B3GALT5, GBGT1, NAGA, ST3GAL1, ST3GAL4, ST3GAL2, ST8SIA1